L-lysine degradation V in an organism or community that the file does not name
Subsystem of GCA_006742065.1 (dienerlab/2026_strain_course), a genome-scale metabolic model of an organism or community that the file does not name. It holds 6 reactions and 4 genes.

1. glutamine racemase, EC 5.1.1.10, 5.1.1.1
   L-Glutamine <=> D-Glutamine  (cytosol)
   Genes: AP019716_1_816

2. serine racemase, EC 5.1.1.10, 5.1.1.1
   L-Serine <=> D-Serine  (cytosol)
   Genes: AP019716_1_816

3. ornithine racemase, EC 5.1.1.10, 5.1.1.1
   Ornithine <=> D-Ornithine  (cytosol)
   Genes: AP019716_1_816

4. 2-Amino-3-mercaptopropionic acid racemase, EC 5.1.1.10, 5.1.1.1
   L-Cysteine <=> D-Cysteine  (cytosol)
   Genes: AP019716_1_816

5. L-2-Aminoadipate:2-oxoglutarate aminotransferase, EC 2.6.1.39
   2-Oxoglutarate + L-2-Aminoadipate <=> L-Glutamate + 2-Oxoadipate  (cytosol)
   Genes: AP019716_1_2215 or AP019716_1_612 or AP019716_1_792

6. amino-acid racemase, EC 5.1.1.10, 5.1.1.1
   L-Amino acid <=> D-Amino acid  (cytosol)
   Genes: AP019716_1_816

Genes: AP019716_1_816, AP019716_1_2215, AP019716_1_612, AP019716_1_792